GCF_020709385.1 (pascalaldo/bigg_models_data): Valine, leucine, and isoleucine metabolism
Organism: an organism or community that the file does not name
17 reactions and 15 genes.
The model file names no subsystems; reactions are grouped by the subsystem or pathway that their identifiers have in BiGG, VMH, KEGG or MetaCyc, so a group may be only a fragment of its pathway.

reaction | equation | compartment | EC | gene rule | PMID
Dihydroxy-acid dehydratase (2,3-dihydroxy-3-methylbutanoate) | (R)-2,3-Dihydroxy-3-methylbutanoate → 3-Methyl-2-oxobutanoate + H2O | cytosol | 4.2.1.9 | CLOINNGCF_020709385_12385 | -
2-isopropylmalate synthase | 3-Methyl-2-oxobutanoate + Acetyl-CoA + H2O → 3-Carboxy-3-hydroxy-4-methylpentanoate + CoA + H+ | cytosol | 2.3.3.13 | CLOINNGCF_020709385_13920 | -
2-isopropylmalate hydratase | 2-Isopropylmaleate + H2O ⇌ 3-Carboxy-3-hydroxy-4-methylpentanoate | cytosol | 4.2.1.33 | CLOINNGCF_020709385_13910 and CLOINNGCF_020709385_13915 | -
Valine transaminase | 2-Oxoglutarate + L-Valine ⇌ 3-Methyl-2-oxobutanoate + L-Glutamate | cytosol | 2.6.1.42, 2.6.1.6 | CLOINNGCF_020709385_07395 | -
Valine-pyruvate aminotransferase | 3-Methyl-2-oxobutanoate + L-Alanine ⇌ Pyruvate + L-Valine | cytosol | 2.6.1.66 | CLOINNGCF_020709385_12325 | -
2-aceto-2-hydroxybutanoate synthase | 2-Oxobutanoate + H+ + Pyruvate → (S)-2-Aceto-2-hydroxybutanoate + CO2 | cytosol | 2.2.1.6 | CLOINNGCF_020709385_12400 or CLOINNGCF_020709385_14485 or CLOINNGCF_020709385_14490 or (CLOINNGCF_020709385_12400 and CLOINNGCF_020709385_14485) or (CLOINNGCF_020709385_14485 and CLOINNGCF_020709385_14490) | -
Ketol-acid reductoisomerase (2-Acetolactate) | (S)-2-Aceto-2-hydroxybutanoate + H+ + NADPH ⇌ (R)-2,3-Dihydroxy-3-methylpentanoate + NADP+ | cytosol | 1.1.1.86 | CLOINNGCF_020709385_12390 | -
Dihydroxy-acid dehydratase (2,3-dihydroxy-3-methylpentanoate) | (R)-2,3-Dihydroxy-3-methylpentanoate → (S)-3-Methyl-2-oxopentanoate + H2O | cytosol | 4.2.1.9 | CLOINNGCF_020709385_12385 | -
Isoleucine transaminase | 2-Oxoglutarate + L-Isoleucine ⇌ (S)-3-Methyl-2-oxopentanoate + L-Glutamate | cytosol | 2.6.1.42 | CLOINNGCF_020709385_07395 | -
Leucine transaminase | 2-Oxoglutarate + L-Leucine ⇌ 4-Methyl-2-oxopentanoate + L-Glutamate | cytosol | 2.6.1.42, 2.6.1.6, 2.6.1.67 | CLOINNGCF_020709385_07395 | -
Acetolactate synthase | H+ + 2 Pyruvate → (S)-2-Acetolactate + CO2 | cytosol | 2.2.1.6 | CLOINNGCF_020709385_12400 or CLOINNGCF_020709385_14485 or CLOINNGCF_020709385_14490 or (CLOINNGCF_020709385_14485 and CLOINNGCF_020709385_14490) | -
Ketol-acid reductoisomerase (2,3-dihydroxy-3-methylbutanoate) | (R)-2,3-Dihydroxy-3-methylbutanoate + NADP+ ⇌ (S)-2-Acetolactate + H+ + NADPH | cytosol | 1.1.1.383, 1.1.1.86 | CLOINNGCF_020709385_12390 | -
3-isopropylmalate dehydrogenase | 3-Carboxy-2-hydroxy-4-methylpentanoate + NAD+ → 3-Carboxy-4-methyl-2-oxopentanoate + H+ + NADH | cytosol | 1.1.1.85 | CLOINNGCF_020709385_08970 or CLOINNGCF_020709385_13905 | -
2-Oxo-4-methyl-3-carboxypentanoate decarboxylation | 3-Carboxy-4-methyl-2-oxopentanoate + H+ → 4-Methyl-2-oxopentanoate + CO2 | cytosol | 1.1.1.85 | CLOINNGCF_020709385_08970 or CLOINNGCF_020709385_13905 (can also be spontaneous) | -
3-isopropylmalate dehydratase | 3-Carboxy-2-hydroxy-4-methylpentanoate ⇌ 2-Isopropylmaleate + H2O | cytosol | 4.2.1.33 | CLOINNGCF_020709385_13910 and CLOINNGCF_020709385_13915 | -
MB2CFO | FAD + 2-methylbutanoyl-CoA → Trans-2-Methylbut-2-enoyl-CoA + FADH2 + 4 H+ | cytosol | - | CLOINNGCF_020709385_21045 | -
L-threonine deaminase | L-Threonine → 2-Oxobutanoate + Ammonium | cytosol | 4.3.1.19 | CLOINNGCF_020709385_12405 or CLOINNGCF_020709385_19260 | -

Genes: CLOINNGCF_020709385_12400, CLOINNGCF_020709385_14485, CLOINNGCF_020709385_14490, CLOINNGCF_020709385_12385, CLOINNGCF_020709385_07395, CLOINNGCF_020709385_08970, CLOINNGCF_020709385_13905, CLOINNGCF_020709385_13910, CLOINNGCF_020709385_13915, CLOINNGCF_020709385_13920, CLOINNGCF_020709385_12390, CLOINNGCF_020709385_21045, CLOINNGCF_020709385_12405, CLOINNGCF_020709385_19260, CLOINNGCF_020709385_12325